blankName (saracardoso/Metabolic_Models): Peptide metabolism (part 2 of 2)
Organism: Homo sapiens
242 reactions.

124. Metabolism (Formation/Degradation) of LysGlnPhe (MAR11101)
   2 H2O + Lysyl-Glutaminyl-Phenylalanine => glutamine + lysine + phenylalanine  (cytosol) Closed in the default model.

125. Metabolism (Formation/Degradation) of LysGluGlu (MAR11102)
   2 H2O + Lysyl-Glutamyl-Glutamate => 2 glutamate + lysine  (cytosol) Closed in the default model.

126. Metabolism (Formation/Degradation) of LysLysLys (MAR11103)
   2 H2O + Lysyl-Lysyl-Lysine => 3 lysine  (cytosol) Closed in the default model.

127. Metabolism (Formation/Degradation) of LysPheIle (MAR11104)
   2 H2O + Lysyl-Phenylalanyl-Isoleucine => isoleucine + lysine + phenylalanine  (cytosol) Closed in the default model.

128. Metabolism (Formation/Degradation) of LysTrpArg (MAR11105)
   2 H2O + Lysyl-Tryptophanyl-Arginine => arginine + lysine + tryptophan  (cytosol) Closed in the default model.

129. Metabolism (Formation/Degradation) of LystyrIle (MAR11106)
   2 H2O + Lysyl-Tyrosyl-Isoleucine => isoleucine + lysine + tyrosine  (cytosol) Closed in the default model.

130. Metabolism (Formation/Degradation) of LysValPhe (MAR11107)
   2 H2O + Lysyl-Valyl-Phenylalanine => lysine + phenylalanine + valine  (cytosol) Closed in the default model.

131. Metabolism (Formation/Degradation) of LysValTrp (MAR11108)
   2 H2O + Lysyl-Valyl-Tryptophan => lysine + tryptophan + valine  (cytosol) Closed in the default model.

132. Metabolism (Formation/Degradation) of MetArgLeu (MAR11109)
   2 H2O + Methionyl-Arginyl-Leucine => arginine + leucine + methionine  (cytosol) Closed in the default model.

133. Metabolism (Formation/Degradation) of MetAsntyr (MAR11110)
   2 H2O + Methionyl-Asparaginyl-Tyrosine => asparagine + methionine + tyrosine  (cytosol) Closed in the default model.

134. Metabolism (Formation/Degradation) of MetGlntyr (MAR11111)
   2 H2O + Methionyl-Glutaminyl-Tyrosine => glutamine + methionine + tyrosine  (cytosol) Closed in the default model.

135. Metabolism (Formation/Degradation) of MetGlyArg (MAR11112)
   2 H2O + Methionyl-Glycyl-Arginine => arginine + glycine + methionine  (cytosol) Closed in the default model.

136. Metabolism (Formation/Degradation) of MetHisLys (MAR11113)
   2 H2O + Methionyl-Histidyl-Lysine => histidine + lysine + methionine  (cytosol) Closed in the default model.

137. Metabolism (Formation/Degradation) of MetMetIle (MAR11114)
   2 H2O + Methionyl-Methionyl-Isoleucine => isoleucine + 2 methionine  (cytosol) Closed in the default model.

138. Metabolism (Formation/Degradation) of MetPheArg (MAR11115)
   2 H2O + Methionyl-Phenylalanyl-Arginine => arginine + methionine + phenylalanine  (cytosol) Closed in the default model.

139. Metabolism (Formation/Degradation) of MetTrpPhe (MAR11116)
   2 H2O + Methionyl-Tryptophanyl-Phenylalanine => methionine + phenylalanine + tryptophan  (cytosol) Closed in the default model.

140. Metabolism (Formation/Degradation) of PheAsnMet (MAR11117)
   2 H2O + Phenylalanyl-Asparaginyl-Methionine => asparagine + methionine + phenylalanine  (cytosol) Closed in the default model.

141. Metabolism (Formation/Degradation) of PheAsp (MAR11118)
   H2O + Phenylalanyl-Aspartate => aspartate + phenylalanine  (cytosol) Closed in the default model.

142. Metabolism (Formation/Degradation) of PheGlnPhe (MAR11119)
   2 H2O + Phenylalanyl-Glutaminyl-Phenylalanine => glutamine + 2 phenylalanine  (cytosol) Closed in the default model.

143. Metabolism (Formation/Degradation) of PheLeu (MAR11120)
   H2O + Phenylalanyl-Leucine => leucine + phenylalanine  (cytosol) Closed in the default model.

144. Metabolism (Formation/Degradation) of PheLeuAsp (MAR11121)
   2 H2O + Phenylalanyl-Leucyl-Aspartate => aspartate + leucine + phenylalanine  (cytosol) Closed in the default model.

145. Metabolism (Formation/Degradation) of PheLeuHis (MAR11122)
   2 H2O + Phenylalanyl-Leucyl-Histidine => histidine + leucine + phenylalanine  (cytosol) Closed in the default model.

146. Metabolism (Formation/Degradation) of PheLysAla (MAR11123)
   2 H2O + Phenylalanyl-Lysyl-Alanine => alanine + lysine + phenylalanine  (cytosol) Closed in the default model.

147. Metabolism (Formation/Degradation) of PheLysPro (MAR11124)
   2 H2O + Phenylalanyl-Lysyl-Proline => lysine + phenylalanine + proline  (cytosol) Closed in the default model.

148. Metabolism (Formation/Degradation) of PhePhe (MAR11125)
   H2O + Phenylalanyl-Phenylalanine => 2 phenylalanine  (cytosol) Closed in the default model.

149. Metabolism (Formation/Degradation) of PhePheAsn (MAR11126)
   2 H2O + Phenylalanyl-Phenylalaninyl-Asparagine => asparagine + 2 phenylalanine  (cytosol) Closed in the default model.

150. Metabolism (Formation/Degradation) of PhePheThr (MAR11127)
   2 H2O + Phenylalanyl-Phenylalaninyl-Threonine => 2 phenylalanine + threonine  (cytosol) Closed in the default model.

151. Metabolism (Formation/Degradation) of PheProArg (MAR11128)
   2 H2O + Phenylalanyl-Prolyl-Arginine => arginine + phenylalanine + proline  (cytosol) Closed in the default model.

152. Metabolism (Formation/Degradation) of PheSerTrp (MAR11129)
   2 H2O + Phenylalanyl-Seryl-Tryptophan => phenylalanine + serine + tryptophan  (cytosol) Closed in the default model.

153. Metabolism (Formation/Degradation) of PheThrLys (MAR11130)
   2 H2O + Phenylalanyl-Threonyl-Lysine => lysine + phenylalanine + threonine  (cytosol) Closed in the default model.

154. Metabolism (Formation/Degradation) of PheTrpLeu (MAR11131)
   2 H2O + Phenylalanyl-Tryptophanyl-Leucine => leucine + phenylalanine + tryptophan  (cytosol) Closed in the default model.

155. Metabolism (Formation/Degradation) of Phetyr (MAR11132)
   H2O + Phenylalanyl-Tyrosine => phenylalanine + tyrosine  (cytosol) Closed in the default model.

156. Metabolism (Formation/Degradation) of PhetyrGln (MAR11133)
   2 H2O + Phenylalanyl-Tyrosinyl-Glutamine => glutamine + phenylalanine + tyrosine  (cytosol) Closed in the default model.

157. Metabolism (Formation/Degradation) of PhetyrLys (MAR11134)
   2 H2O + Phenylalanyl-Tyrosinyl-Lysine => lysine + phenylalanine + tyrosine  (cytosol) Closed in the default model.

158. Metabolism (Formation/Degradation) of ProArgAsp (MAR11135)
   2 H2O + Prolyl-Arginyl-Aspartate => arginine + aspartate + proline  (cytosol) Closed in the default model.

159. Metabolism (Formation/Degradation) of ProArgCys (MAR11136)
   2 H2O + Prolyl-Arginyl-Cysteine => arginine + cysteine + proline  (cytosol) Closed in the default model.

160. Metabolism (Formation/Degradation) of ProAsnCys (MAR11137)
   2 H2O + Prolyl-Asparaginyl-Cysteine => asparagine + cysteine + proline  (cytosol) Closed in the default model.

161. Metabolism (Formation/Degradation) of ProCys (MAR11138)
   H2O + Prolyl-Cysteine => cysteine + proline  (cytosol) Closed in the default model.

162. Metabolism (Formation/Degradation) of ProGlnPro (MAR11139)
   2 H2O + Prolyl-Glutaminyl-Proline => glutamine + 2 proline  (cytosol) Closed in the default model.

163. Metabolism (Formation/Degradation) of ProGluLys (MAR11140)
   2 H2O + Prolyl-Glutamatsyl-Lysine => glutamate + lysine + proline  (cytosol) Closed in the default model.

164. Metabolism (Formation/Degradation) of ProHis (MAR11141)
   H2O + Prolyl-Histidine => histidine + proline  (cytosol) Closed in the default model.

165. Metabolism (Formation/Degradation) of ProHistyr (MAR11142)
   2 H2O + Prolyl-Histidyl-Tyrosine => H+ + histidine + proline + tyrosine  (cytosol) Closed in the default model.

166. Metabolism (Formation/Degradation) of ProLeuArg (MAR11143)
   2 H2O + Prolyl-Leucyl-Arginine => arginine + leucine + proline  (cytosol) Closed in the default model.

167. Metabolism (Formation/Degradation) of ProLysPro (MAR11144)
   2 H2O + Prolyl-Lysyl-Proline => lysine + 2 proline  (cytosol) Closed in the default model.

168. Metabolism (Formation/Degradation) of ProPhe (MAR11145)
   H2O + Prolyl-Phenylalanine => phenylalanine + proline  (cytosol) Closed in the default model.

169. Metabolism (Formation/Degradation) of ProProArg (MAR11146)
   2 H2O + Prolyl-Prolyl-Arginine => arginine + 2 proline  (cytosol) Closed in the default model.

170. Metabolism (Formation/Degradation) of ProProPro (MAR11147)
   2 H2O + Prolyl-Prolyl-Proline => 3 proline  (cytosol) Closed in the default model.

171. Metabolism (Formation/Degradation) of ProTrpLys (MAR11148)
   2 H2O + Prolyl-Tryptophanyl-Lysine => lysine + proline + tryptophan  (cytosol) Closed in the default model.

172. Metabolism (Formation/Degradation) of ProTrpThr (MAR11149)
   2 H2O + Prolyl-Tryptophanyl-Threonine => proline + threonine + tryptophan  (cytosol) Closed in the default model.

173. Metabolism (Formation/Degradation) of ProValGln (MAR11150)
   2 H2O + Prolyl-Valyl-Glutamine => glutamine + proline + valine  (cytosol) Closed in the default model.

174. Metabolism (Formation/Degradation) of SerArgAla (MAR11151)
   2 H2O + Seryl-Arginyl-Alanine => alanine + arginine + serine  (cytosol) Closed in the default model.

175. Metabolism (Formation/Degradation) of SerArgTrp (MAR11152)
   2 H2O + Seryl-Arginyl-Tryptophan => arginine + serine + tryptophan  (cytosol) Closed in the default model.

176. Metabolism (Formation/Degradation) of SerCysArg (MAR11153)
   2 H2O + Seryl-Cysteinyl-Arginine => arginine + cysteine + serine  (cytosol) Closed in the default model.

177. Metabolism (Formation/Degradation) of SerGlyGlu (MAR11154)
   2 H2O + Seryl-Glycyl-Glutamate => glutamate + glycine + serine  (cytosol) Closed in the default model.

178. Metabolism (Formation/Degradation) of SerLysHis (MAR11155)
   2 H2O + Seryl-Lysyl-Histidine => histidine + lysine + serine  (cytosol) Closed in the default model.

179. Metabolism (Formation/Degradation) of SerPheLys (MAR11156)
   2 H2O + Seryl-Phenylalanyl-Lysine => lysine + phenylalanine + serine  (cytosol) Closed in the default model.

180. Metabolism (Formation/Degradation) of SerTrpHis (MAR11157)
   2 H2O + Seryl-Tryptophanyl-Histidine => histidine + serine + tryptophan  (cytosol) Closed in the default model.

181. Metabolism (Formation/Degradation) of ThrArgtyr (MAR11158)
   2 H2O + Threonyl-Arginyl-Tyrosine => arginine + threonine + tyrosine  (cytosol) Closed in the default model.

182. Metabolism (Formation/Degradation) of ThrAsntyr (MAR11159)
   2 H2O + Threonyl-Asparaginyl-Tyrosine => asparagine + threonine + tyrosine  (cytosol) Closed in the default model.

183. Metabolism (Formation/Degradation) of ThrGlnGlu (MAR11160)
   2 H2O + Threonyl-Glutaminyl-Glutamate => glutamate + glutamine + threonine  (cytosol) Closed in the default model.

184. Metabolism (Formation/Degradation) of ThrGlntyr (MAR11161)
   2 H2O + Threonyl-Glutaminyl-Tyrosine => glutamine + threonine + tyrosine  (cytosol) Closed in the default model.

185. Metabolism (Formation/Degradation) of ThrHisHis (MAR11162)
   2 H2O + Threonyl-Histidinyl-Histidine => 2 histidine + threonine  (cytosol) Closed in the default model.

186. Metabolism (Formation/Degradation) of ThrIleArg (MAR11163)
   2 H2O + Threonyl-Isoleucyl-Arginine => arginine + isoleucine + threonine  (cytosol) Closed in the default model.

187. Metabolism (Formation/Degradation) of ThrMetArg (MAR11164)
   2 H2O + Threonyl-Methionyl-Arginine => arginine + methionine + threonine  (cytosol) Closed in the default model.

188. Metabolism (Formation/Degradation) of ThrPheArg (MAR11165)
   2 H2O + Threonyl-Phenylalanyl-Arginine => arginine + phenylalanine + threonine  (cytosol) Closed in the default model.

189. Metabolism (Formation/Degradation) of ThrSerArg (MAR11166)
   2 H2O + Threonyl-Seryl-Arginine => arginine + serine + threonine  (cytosol) Closed in the default model.

190. Metabolism (Formation/Degradation) of ThrThrArg (MAR11167)
   2 H2O + Threonyl-Threonyl-Arginine => arginine + 2 threonine  (cytosol) Closed in the default model.

191. Metabolism (Formation/Degradation) of ThrtyrMet (MAR11168)
   2 H2O + Threonyl-Tyrosyl-Methionine => methionine + threonine + tyrosine  (cytosol) Closed in the default model.

192. Metabolism (Formation/Degradation) of TrpAlaPro (MAR11169)
   2 H2O + Tryptophanyl-Alanyl-Proline => alanine + proline + tryptophan  (cytosol) Closed in the default model.

193. Metabolism (Formation/Degradation) of TrpArgAla (MAR11170)
   2 H2O + Tryptophanyl-Arginyl-Alanine => alanine + arginine + tryptophan  (cytosol) Closed in the default model.

194. Metabolism (Formation/Degradation) of TrpAspAsp (MAR11171)
   2 H2O + Tryptophanyl-Aspartyl-Aspartate => 2 aspartate + tryptophan  (cytosol) Closed in the default model.

195. Metabolism (Formation/Degradation) of TrpGlnGln (MAR11172)
   2 H2O + Tryptophanyl-Glutaminyl-Glutamine => 2 glutamine + tryptophan  (cytosol) Closed in the default model.

196. Metabolism (Formation/Degradation) of TrpGluGly (MAR11173)
   2 H2O + Tryptophanyl-Glutamyl-Glycine => glutamate + glycine + tryptophan  (cytosol) Closed in the default model.

197. Metabolism (Formation/Degradation) of TrpGluLeu (MAR11174)
   2 H2O + Tryptophanyl-Glutamyl-Leucine => glutamate + leucine + tryptophan  (cytosol) Closed in the default model.

198. Metabolism (Formation/Degradation) of TrpGluPro (MAR11175)
   2 H2O + Tryptophanyl-Glutamyl-Proline => glutamate + proline + tryptophan  (cytosol) Closed in the default model.

199. Metabolism (Formation/Degradation) of TrpGlutyr (MAR11176)
   2 H2O + Tryptophanyl-Glutamyl-Tyrosine => glutamate + tryptophan + tyrosine  (cytosol) Closed in the default model.

200. Metabolism (Formation/Degradation) of TrpGlyVal (MAR11179)
   2 H2O + Tryptophanyl-Glycyl-Valine => glycine + tryptophan + valine  (cytosol) Closed in the default model.

201. Metabolism (Formation/Degradation) of TrpHisMet (MAR11180)
   2 H2O + Tryptophanyl-Histidyl-Methionine => histidine + methionine + tryptophan  (cytosol) Closed in the default model.

202. Metabolism (Formation/Degradation) of TrpIleLys (MAR11181)
   2 H2O + Tryptophanyl-Isoleucyl-Lysine => isoleucine + lysine + tryptophan  (cytosol) Closed in the default model.

203. Metabolism (Formation/Degradation) of TrpIleTrp (MAR11182)
   2 H2O + Tryptophanyl-Isoleucyl-Tryptophan => isoleucine + 2 tryptophan  (cytosol) Closed in the default model.

204. Metabolism (Formation/Degradation) of TrpLeuVal (MAR11183)
   2 H2O + Tryptophanyl-Leucyl-Valine => leucine + tryptophan + valine  (cytosol) Closed in the default model.

205. Metabolism (Formation/Degradation) of TrpLys (MAR11184)
   H2O + Tryptophanyl-Lysine => lysine + tryptophan  (cytosol) Closed in the default model.

206. Metabolism (Formation/Degradation) of TrpMetArg (MAR11185)
   2 H2O + Tryptophanyl-Methionyl-Arginine => arginine + methionine + tryptophan  (cytosol) Closed in the default model.

207. Metabolism (Formation/Degradation) of TrpMetVal (MAR11186)
   2 H2O + Tryptophanyl-Methionyl-Valine => methionine + tryptophan + valine  (cytosol) Closed in the default model.

208. Metabolism (Formation/Degradation) of TrpPhe (MAR11187)
   H2O + Tryptophanyl-Phenylalanine => phenylalanine + tryptophan  (cytosol) Closed in the default model.

209. Metabolism (Formation/Degradation) of TrpProLeu (MAR11189)
   2 H2O + Tryptophanyl-Prolyl-Leucine => leucine + proline + tryptophan  (cytosol) Closed in the default model.

210. Metabolism (Formation/Degradation) of TrpProVal (MAR11190)
   2 H2O + Tryptophanyl-Prolyl-Valine => proline + tryptophan + valine  (cytosol) Closed in the default model.

211. Metabolism (Formation/Degradation) of TrpSertyr (MAR11191)
   2 H2O + Tryptophanyl-Seryl-Tyrosine => serine + tryptophan + tyrosine  (cytosol) Closed in the default model.

212. Metabolism (Formation/Degradation) of TrpThrGlu (MAR11192)
   2 H2O + Tryptophanyl-Threonyl-Glutamate => glutamate + threonine + tryptophan  (cytosol) Closed in the default model.

213. Metabolism (Formation/Degradation) of TrpThrIle (MAR11193)
   2 H2O + Tryptophanyl-Threonyl-Isoleucine => isoleucine + threonine + tryptophan  (cytosol) Closed in the default model.

214. Metabolism (Formation/Degradation) of TrpThrtyr (MAR11194)
   2 H2O + Tryptophanyl-Threonyl-Tyrosine => threonine + tryptophan + tyrosine  (cytosol) Closed in the default model.

215. Metabolism (Formation/Degradation) of TrptyrGln (MAR11195)
   2 H2O + Tryptophanyl-Tyrosyl-Glutamine => glutamine + tryptophan + tyrosine  (cytosol) Closed in the default model.

216. Metabolism (Formation/Degradation) of Trptyrtyr (MAR11196)
   2 H2O + Tryptophanyl-Tyrosyl-Tyrosine => tryptophan + 2 tyrosine  (cytosol) Closed in the default model.

217. Metabolism (Formation/Degradation) of TrpValAsp (MAR11197)
   2 H2O + Tryptophanyl-Valyl-Aspartate => aspartate + tryptophan + valine  (cytosol) Closed in the default model.

218. Metabolism (Formation/Degradation) of TyrAla (MAR11198)
   H2O + Tyrosyl-Alanine => alanine + tyrosine  (cytosol) Closed in the default model.

219. Metabolism (Formation/Degradation) of TyrAlaPhe (MAR11199)
   2 H2O + Tyrosyl-Alaninyl-Phenylalanine => alanine + phenylalanine + tyrosine  (cytosol) Closed in the default model.

220. Metabolism (Formation/Degradation) of TyrArgGlu (MAR11200)
   2 H2O + Tyrosyl-Arginyl-Glutamate => arginine + glutamate + tyrosine  (cytosol) Closed in the default model.

221. Metabolism (Formation/Degradation) of TyrArgSer (MAR11201)
   2 H2O + Tyrosyl-Arginyl-Serine => arginine + serine + tyrosine  (cytosol) Closed in the default model.

222. Metabolism (Formation/Degradation) of TyrAspArg (MAR11202)
   2 H2O + Tyrosyl-Aspartyl-Arginine => arginine + aspartate + tyrosine  (cytosol) Closed in the default model.

223. Metabolism (Formation/Degradation) of TyrCysGly (MAR11203)
   2 H2O + Tyrosyl-Cysteinyl-Glycine => cysteine + glycine + tyrosine  (cytosol) Closed in the default model.

224. Metabolism (Formation/Degradation) of TyrCysThr (MAR11204)
   2 H2O + Tyrosyl-Cysteinyl-Threonine => cysteine + threonine + tyrosine  (cytosol) Closed in the default model.

225. Metabolism (Formation/Degradation) of TyrGlu (MAR11205)
   H2O + Tyrosyl-Glutamate => glutamate + tyrosine  (cytosol) Closed in the default model.

226. Metabolism (Formation/Degradation) of TyrLeuArg (MAR11206)
   2 H2O + Tyrosyl-Leucyl-Arginine => arginine + leucine + tyrosine  (cytosol) Closed in the default model.

227. Metabolism (Formation/Degradation) of TyrPhetyr (MAR11207)
   2 H2O + Tyrosyl-Phenylalanyl-Tyrosine => phenylalanine + 2 tyrosine  (cytosol) Closed in the default model.

228. Metabolism (Formation/Degradation) of TyrThr (MAR11208)
   H2O + Tyrosyl-Threonine => threonine + tyrosine  (cytosol) Closed in the default model.

229. Metabolism (Formation/Degradation) of TyrTrpPhe (MAR11209)
   2 H2O + Tyrosyl-Tryptophanyl-Phenylalanine => phenylalanine + tryptophan + tyrosine  (cytosol) Closed in the default model.

230. Metabolism (Formation/Degradation) of Tyrtyr (MAR11210)
   H2O + Tyrosyl-Tyrosine => 2 tyrosine  (cytosol) Closed in the default model.

231. Metabolism (Formation/Degradation) of TyrValMet (MAR11211)
   2 H2O + Tyrosyl-Valyl-Methionine => methionine + tyrosine + valine  (cytosol) Closed in the default model.

232. Metabolism (Formation/Degradation) of ValArgGly (MAR11212)
   2 H2O + Valyl-Arginyl-Glycine => arginine + glycine + valine  (cytosol) Closed in the default model.

233. Metabolism (Formation/Degradation) of ValHisAsn (MAR11213)
   2 H2O + Valyl-Histidyl-Asparagine => asparagine + histidine + valine  (cytosol) Closed in the default model.

234. Metabolism (Formation/Degradation) of ValLeuPhe (MAR11214)
   2 H2O + Valyl-Leucyl-Phenylalanine => leucine + phenylalanine + valine  (cytosol) Closed in the default model.

235. Metabolism (Formation/Degradation) of ValLystyr (MAR11215)
   2 H2O + Valyl-Lysyl-Tyrosine => lysine + tyrosine + valine  (cytosol) Closed in the default model.

236. Metabolism (Formation/Degradation) of ValPheArg (MAR11216)
   2 H2O + Valyl-Phenylalanyl-Arginine => arginine + phenylalanine + valine  (cytosol) Closed in the default model.

237. Metabolism (Formation/Degradation) of ValProTrp (MAR11217)
   2 H2O + Valyl-Prolyl-Tryptophan => proline + tryptophan + valine  (cytosol) Closed in the default model.

238. Metabolism (Formation/Degradation) of ValSerArg (MAR11218)
   2 H2O + Valyl-Seryl-Arginine => arginine + serine + valine  (cytosol) Closed in the default model.

239. Metabolism (Formation/Degradation) of ValTrpPhe (MAR11219)
   2 H2O + Valyl-Tryptophanyl-Phenylalanine => phenylalanine + tryptophan + valine  (cytosol) Closed in the default model.

240. Metabolism (Formation/Degradation) of ValTrpVal (MAR11220)
   2 H2O + Valyl-Tryptophanyl-Valine => tryptophan + 2 valine  (cytosol) Closed in the default model.

241. Metabolism (Formation/Degradation) of ValVal (MAR11221)
   H2O + Valyl-Valine => 2 valine  (cytosol) Closed in the default model.

242. Metabolism (Formation/Degradation) of TrpGlyAsp (MAR11222)
   2 H2O + Tryptophanyl-Glycyl-Aspartate => aspartate + glycine + tryptophan  (cytosol) Closed in the default model.